One subsystem of Path2Models BMID000000141362, a genome-scale metabolic model of Lactobacillus buchneri (strain NRRL B-30929): 15 reactions and 9 genes.
The model assigns no subsystems; reactions are grouped by the KEGG pathway of their KEGG reaction, so a group may be only a fragment of its pathway. Arrows are two-way because the pipeline did not curate directions.

reaction | equation | compartment | EC | gene rule | PMID
4-(2-carboxyphenyl)-4-oxobutanoyl-CoA dehydratase (cyclizing) | H2O + 1,4-dihydroxy-2-naphthoyl-CoA(4-) <-> H(+) + 4-(2'-carboxyphenyl)-4-oxobutyryl-CoA | intracellular | 4.1.3.36 | Lbuc_0312 or MetaCyc_GJNY_315_MONOMER | -
O-Succinylbenzoate:CoA ligase (AMP-forming) | diphosphate(3-) + AMP + 4-(2'-carboxyphenyl)-4-oxobutyryl-CoA <-> CoA + 2-succinatobenzoate + ATP | intracellular | 6.2.1.26 | Lbuc_0313 or MetaCyc_GJNY_316_MONOMER | -
(1R,6R)-6-hydroxy-2-succinylcyclohexa-2,4-diene-1-carboxylate hydrolyase (2-succinylbenzoate-forming) | 2-succinatobenzoate + H2O <-> (1R,6R)-2-(3-carboxylatopropanoyl)-6-hydroxycyclohexa-2,4-diene-1-carboxylate | intracellular | 4.2.1.113 | - | -
2-succinyl-6-hydroxy-2,4-cyclohexadiene-1-carboxylate synthase | (1R,6R)-2-(3-carboxylatopropanoyl)-6-hydroxycyclohexa-2,4-diene-1-carboxylate + pyruvate <-> 2-succinyl-5-enolpyruvyl-6-hydroxy-3-cyclohexene-1-carboxylate | intracellular | 4.2.99.20 | - | -
2-succinyl-5-enolpyruvyl-6-hydroxy-3-cyclohexene-1-carboxylate synthase | H(+) + 2-oxoglutarate + isochorismate(2-) <-> CO(2) + 2-succinyl-5-enolpyruvyl-6-hydroxy-3-cyclohexene-1-carboxylate | intracellular | 2.2.1.9 | - | -
all-trans-polyprenyl diphosphate:1,4-dihydroxy-2-naphthoate polyprenyltransferase | 1,4-dihydroxy-2-naphthoate + all-trans-Octaprenyl diphosphate <-> diphosphate(3-) + CO(2) + 2-Demethylmenaquinone | intracellular | 2.5.1.74 | Lbuc_0287 | -
S-adenosyl-L-methione:demethylmenaquinone methyltransferase | H(+) + S-adenosyl-L-homocysteine + Menaquinone <-> S-adenosyl-L-methionine + 2-Demethylmenaquinone | intracellular | 2.1.1.163 | Lbuc_0288 | -
R06859 | H(+) + Phylloquinone + S-adenosyl-L-homocysteine <-> S-adenosyl-L-methionine + demethylphylloquinone | intracellular | 2.1.1.163 | Lbuc_0288 | -
R06858 | 1,4-dihydroxy-2-naphthoate + Phytyl diphosphate <-> diphosphate(3-) + CO(2) + demethylphylloquinone | intracellular | 2.5.1.- | Lbuc_0287 | -
all-trans-octaprenyl-diphosphate:4-hydroxybenzoate 3-octaprenyltransferase | 4-hydroxybenzoate + all-trans-Octaprenyl diphosphate <-> diphosphate(3-) + 4-hydroxy-3-octaprenylbenzoate | intracellular | 2.5.1.-, 2.5.1.39 | MetaCyc_GJNY_290_MONOMER | -
R08774 | S-adenosyl-L-homocysteine + 2-Polyprenyl-3-methyl-6-methoxy-1,4-benzoquinone <-> S-adenosyl-L-methionine + 2-Polyprenyl-6-methoxy-1,4-benzoquinone | intracellular | 2.1.1.201 | Lbuc_0288 | -
methyltransferase | H(+) + S-adenosyl-L-homocysteine + 2-Octaprenyl-3-methyl-6-methoxy-1,4-benzoquinone <-> S-adenosyl-L-methionine + 6-methoxy-2-octaprenyl-1,4-benzoquinone | intracellular | 2.1.1.163, 2.1.1.201 | Lbuc_0288 | -
L-tyrosine:2-oxoglutarate aminotransferase | 2-oxoglutarate + L-tyrosine zwitterion <-> 3-(4-hydroxyphenyl)pyruvate + L-glutamate | intracellular | 2.6.1.1, 2.6.1.5, 2.6.1.57, 2.6.1.9 | Lbuc_0718 or Lbuc_1791 | -
1,4-dihydroxy-2-naphthoyl-CoA hydrolase | H2O + 1,4-dihydroxy-2-naphthoyl-CoA(4-) <-> H(+) + CoA + 1,4-dihydroxy-2-naphthoate | intracellular | 3.1.2.28 | - | -
chorismate hydroxymutase | chorismate(2-) <-> isochorismate(2-) | intracellular | 5.4.4.2, 5.4.99.6 | - | -

Genes: Lbuc_0312, MetaCyc_GJNY_315_MONOMER, Lbuc_0313, MetaCyc_GJNY_316_MONOMER, Lbuc_0288, Lbuc_0287, Lbuc_0718, Lbuc_1791, MetaCyc_GJNY_290_MONOMER

Subsystem: Ubiquinone and other terpenoid-quinone biosynthesis